L-tryptophan degradation V (side chain pathway) in an organism or community that the file does not name
Subsystem of filtered-Reactions.tbl (DriesClose/Validation-PaRMMoSaHN), a genome-scale metabolic model of an organism or community that the file does not name. It holds 17 reactions and 5 genes.

1. Ethanol:NAD+ oxidoreductase (rxn00543_c0), EC 1.1.1.1
   NAD + Ethanol <-> H+ + NADH + Acetaldehyde  (cytosol)
   Genes: KMAKEL_11665

2. Glycerol:NAD+ oxidoreductase (rxn00763_c0), EC 1.1.1.1
   NAD + Glycerol <-> H+ + NADH + D-Glyceraldehyde  (cytosol)
   Genes: KMAKEL_11665

3. Retinol:NAD+ oxidoreductase (rxn01530_c0), EC 1.1.1.1
   NAD + Retinol <-> H+ + NADH + Retinal  (cytosol)
   Genes: KMAKEL_11665

4. Propane-1,3-diol:NAD+ 1-oxidoreductase (rxn01710_c0), EC 1.1.1.1
   H+ + NADH + Propanal <-> NAD + Optal  (cytosol)
   Genes: KMAKEL_07150 or KMAKEL_11665 or KMAKEL_13690 or KMAKEL_18435 or KMAKEL_18440

5. Phenylethylalcohol:NAD+ oxidoreductase (rxn01902_c0), EC 1.1.1.1
   NAD + 2-phenylethanol <-> H+ + NADH + alpha-Tolualdehyde  (cytosol)
   Genes: KMAKEL_11665

6. 4-Hydroxyphenylethanol:NAD+ oxidoreductase (rxn02996_c0), EC 1.1.1.1
   NAD + Tyrosol <-> H+ + NADH + 4-Hydroxyphenylacetaldehyde  (cytosol)
   Genes: KMAKEL_11665

7. rxn03282 (rxn03282_c0), EC 1.1.1.1
   NAD + 5beta-Cholestane-3alpha,7alpha,26-triol <-> H+ + NADH + 3alpha,7alpha-Dihydroxy-5beta-cholestan-26-al  (cytosol)
   Genes: KMAKEL_11665

8. 3,4-Dihydroxyphenylethyleneglycol:NAD+ oxidoreductase (rxn03333_c0), EC 1.1.1.1
   NAD + 3,4-Dihydroxyphenylethyleneglycol <-> H+ + NADH + 3,4-Dihydroxymandelaldehyde  (cytosol)
   Genes: KMAKEL_11665

9. 3-Methylbutanol:NAD(P) oxidoreductase (rxn03955_c0), EC 1.1.1.1
   NAD + Isoamyl alcohol <-> H+ + NADH + 3-Methylbutanal  (cytosol)
   Genes: KMAKEL_11665

10. 1-hydroxymethylnaphthalene:NAD+ oxidoreductase (rxn04726_c0), EC 1.1.1.1
   NAD + 1-Naphthalenemethanol <-> H+ + NADH + 1-Naphthaldehyde  (cytosol)
   Genes: KMAKEL_11665

11. (2-naphthyl)methanol:NAD+ oxidoreductase (rxn04736_c0), EC 1.1.1.1
   NAD + (2-Naphthyl)methanol <-> H+ + NADH + 2-Naphthaldehyde  (cytosol)
   Genes: KMAKEL_11665

12. Trichloroethanol:NAD+ oxidoreductase (rxn04908_c0), EC 1.1.1.1
   H+ + NADH + Chloral hydrate -> H2O + NAD + Trichloroethanol  (cytosol)
   Genes: KMAKEL_11665

13. alcophosphamide:NAD+ oxidoreductase (rxn11809_c0), EC 1.1.1.1
   H+ + NADH + Aldophosphamide <-> NAD + Alcophosphamide  (cytosol)
   Genes: KMAKEL_11665

14. 2-phenyl-1,3-propanediol monocarbamate:NAD+ oxidoreductase (rxn11834_c0), EC 1.1.1.1
   NAD + 2-Phenyl-1,3-propanediol monocarbamate <-> H+ + NADH + 3-Carbamoyl-2-phenylpropionaldehyde  (cytosol)
   Genes: KMAKEL_11665

15. 4-hydroxy-5-phenyltetrahydro-1,3-oxazin-2-one:NAD+ oxidoreductase (rxn11838_c0), EC 1.1.1.1
   NAD + 4-Hydroxy-5-phenyltetrahydro-1,3-oxazin-2-one <-> H+ + NADH + 5-Phenyl-1,3-oxazinane-2,4-dione  (cytosol)
   Genes: KMAKEL_11665

16. trans-3-Chloro-2-propene-1-ol:NAD+ oxidoreductase (rxn14054_c0), EC 1.1.1.1
   NAD + trans-3-Chloro-2-propene-1-ol <-> H+ + NADH + 3-Chloroallyl aldehyde  (cytosol)
   Genes: KMAKEL_11665

17. cis-3-Chloro-2-propene-1-ol:NAD+ oxidoreductase (rxn14089_c0), EC 1.1.1.1
   NAD + cis-3-Chloro-2-propene-1-ol <-> H+ + NADH + cis-3-Chloroallyl aldehyde  (cytosol)
   Genes: KMAKEL_11665

Genes: KMAKEL_11665, KMAKEL_07150, KMAKEL_13690, KMAKEL_18435, KMAKEL_18440